One subsystem of RAW264_7_v2 (chebaleksandr/MACROPHAGE_BI_2018), a genome-scale metabolic model of Mus musculus: 21 reactions and 20 genes.

1. Aldose reductase, EC 1.2.1.19, 1.2.1.23, 1.2.1.49
   H2O + Methylglyoxal + NADP+ → 2 H+ + NADPH + Pyruvate  (cytoplasm)
   Genes: Akr1b1

2. Betaine-homocysteine S-methyltransferase, EC 2.1.1.5
   Glycine betaine + L-Homocysteine → N;N-Dimethylglycine + L-Methionine  (cytoplasm)
   Genes: (Bhmt2) or (Bhmt)

3. Choline dehydrogenase (FAD acceptor), mitochondrial, EC 1.1.99.1
   Choline + FAD → Betaine aldehyde + FADH2  (mitochondrion)
   Genes: Chdh

4. Betaine-aldehyde dehydrogenase, mitochondrial, EC 1.2.1.8
   Betaine aldehyde + H2O + NAD+ → Glycine betaine + 2 H+ + NADH  (mitochondrion)

5. Dimethylglycine dehydrogenase, mitochondrial
   N;N-Dimethylglycine + FAD + H2O → FADH2 + Formaldehyde + Sarcosine  (mitochondrion)
   Genes: Dmgdh

6. Glycine hydroxymethyltransferase  reversible  mitochondrial, EC 2.1.2.1
   L-Serine + 5;6;7;8-Tetrahydrofolate ⇌ Glycine + H2O + 5;10-Methylenetetrahydrofolate  (mitochondrion)
   Genes: Shmt2

7. 5 aminolevulinate synthase, EC 2.3.1.37
   Glycine + H+ + Succinyl-CoA → 5-Amino-4-oxopentanoate + CO2 + CoA  (mitochondrion)
   Genes: (Alas2) or (Gcat) or (Alas1) or (Alas1)

8. Glycine cleavage complex  lipoamide   mitochondrial, EC 1.4.4.2
   Glycine + H+ + Lipoamide ⇌ S-aminomethyldihydrolipoamide + CO2  (mitochondrion)
   Genes: (Amt) and (Dld) and (Gldc) and (Gcsh)

9. Glycine cleavage system  lipoamide  irreversible  mitochondrial, EC 2.1.2.10
   S-aminomethyldihydrolipoamide + 5;6;7;8-Tetrahydrofolate → Dihydrolipoamide + 5;10-Methylenetetrahydrofolate + Ammonium  (mitochondrion)
   Genes: (Amt) and (Dld) and (Gldc) and (Gcsh)

10. Glycine cleavage complex  lipoamide   mitochondrial, EC 1.8.1, 1.8.1.4
   Dihydrolipoamide + NAD+ ⇌ H+ + Lipoamide + NADH  (mitochondrion)
   Genes: (Amt) and (Dld) and (Gldc) and (Gcsh)

11. Glycine cleavage complex  lipoylprotein   mitochondrial, EC 1.4.4.2
   Glycine + H+ + Lipoylprotein ⇌ S-Aminomethyldihydrolipoylprotein + CO2  (mitochondrion)
   Genes: (Amt) and (Dld) and (Gldc) and (Gcsh)

12. Glycine cleavage complex  lipoylprotein  irreversible  mitochondrial, EC 2.1.2.10
   S-Aminomethyldihydrolipoylprotein + 5;6;7;8-Tetrahydrofolate → Dihydrolipolprotein + 5;10-Methylenetetrahydrofolate + Ammonium  (mitochondrion)
   Genes: (Amt) and (Dld) and (Gldc) and (Gcsh)

13. Glycine cleavage complex  lipoylprotein   mitochondrial, EC 1.8.1.4
   Dihydrolipolprotein + NAD+ ⇌ H+ + Lipoylprotein + NADH  (mitochondrion)
   Genes: (Amt) and (Dld) and (Gldc) and (Gcsh)

14. Glycine C-acetyltransferase, EC 2.3.1.29, 2.3.1.37
   Acetyl-CoA + Glycine ⇌ L-2-Amino-3-oxobutanoate + CoA  (mitochondrion)
   Genes: Gcat

15. Glycine oxidase, perixosomal, EC 1.4.3.19, 1.4.3.3
   Glycine + H2O + O2 → Glyoxylate + Hydrogen peroxide + Ammonium  (peroxisome)

16. Phosphoglycerate dehydrogenase, EC 1.1.1.95
   3-Phospho-D-glycerate + NAD+ → 3-Phosphohydroxypyruvate + H+ + NADH  (cytoplasm)
   Genes: Phgdh

17. Phosphoserine transaminase, EC 2.6.1.52
   3-Phosphohydroxypyruvate + L-Glutamate → 2-Oxoglutarate + O-Phospho-L-serine  (cytoplasm)
   Genes: (Psat1) or (Psat1)

18. Phosphoserine phosphatase (L-serine), EC 3.1.3.3
   H2O + O-Phospho-L-serine → Phosphate + L-Serine  (cytoplasm)
   Genes: (S0001) or (Psph)

19. Glycine hydroxymethyltransferase, reversible, EC 2.1.2.1
   L-Serine + 5;6;7;8-Tetrahydrofolate ⇌ Glycine + H2O + 5;10-Methylenetetrahydrofolate  (cytoplasm)
   Genes: (Shmt1) or (Shmt2)

20. Glycine N-methyltransferase, EC 2.1.1.156, 2.1.1.162, 2.1.1.20
   S-Adenosyl-L-methionine + Glycine → S-Adenosyl-L-homocysteine + H+ + Sarcosine  (cytoplasm)
   Genes: Gnmt

21. Serine-pyruvate aminotransferase (irreversible), peroxisomal, EC 2.6.1.51
   Pyruvate + L-Serine → L-Alanine + Hydroxypyruvate  (peroxisome)
   Genes: Agxt

Genes: Alas2, Gcat, Alas1, Akr1b1, Bhmt2, Bhmt, Chdh, Dmgdh, Amt, Dld, Gldc, Gcsh, Shmt1, Shmt2, Gnmt, Phgdh, Psat1, S0001, Psph, Agxt

Subsystem: Glycine